Pathway: Biosynthesis of nucleotide sugars - Streptomyces roseirectus
KEGG pathway sroi01250
Organism: Streptomyces roseirectus (Prokaryotes > Bacteria > Actinomycetota > Streptomyces)
The steps and any description are KEGG's general ones. This genome's genes are matched to them by orthology.
Class: Pathway map

## UDP-MurNAc biosynthesis, Fru-6P => UDP-MurNAc (module M00995, complete in this genome)
1) D-Fructose 6-phosphate => D-Glucosamine 6-phosphate. L-Glutamine + D-Fructose 6-phosphate <=> L-Glutamate + D-Glucosamine 6-phosphate (R00768, EC 2.6.1.16). Catalysed by glutamine---fructose-6-phosphate transaminase (isomerizing): glmS (IAG44_15730), glmS (IAG44_26010).
2) D-Glucosamine 6-phosphate => alpha-D-Glucosamine 1-phosphate. alpha-D-Glucosamine 1-phosphate <=> D-Glucosamine 6-phosphate (R02060, EC 5.4.2.10). Catalysed by phosphoglucosamine mutase: IAG44_15760.
3) alpha-D-Glucosamine 1-phosphate => N-Acetyl-alpha-D-glucosamine 1-phosphate. Acetyl-CoA + alpha-D-Glucosamine 1-phosphate <=> CoA + N-Acetyl-alpha-D-glucosamine 1-phosphate (R05332, EC 2.3.1.157). Catalysed by bifunctional UDP-N-acetylglucosamine pyrophosphorylase / glucosamine-1-phosphate N-acetyltransferase: glmU (IAG44_24315).
4) N-Acetyl-alpha-D-glucosamine 1-phosphate => UDP-N-acetyl-alpha-D-glucosamine. UTP + N-Acetyl-alpha-D-glucosamine 1-phosphate <=> Diphosphate + UDP-N-acetyl-alpha-D-glucosamine (R00416, EC 2.7.7.23). Catalysed by bifunctional UDP-N-acetylglucosamine pyrophosphorylase / glucosamine-1-phosphate N-acetyltransferase: glmU.
5) UDP-N-acetyl-alpha-D-glucosamine => UDP-N-acetyl-3-(1-carboxyvinyl)-D-glucosamine. Phosphoenolpyruvate + UDP-N-acetyl-alpha-D-glucosamine <=> UDP-N-acetyl-3-(1-carboxyvinyl)-D-glucosamine + Orthophosphate (R00660, EC 2.5.1.7). Catalysed by UDP-N-acetylglucosamine 1-carboxyvinyltransferase: IAG44_09225, IAG44_17665, murA (IAG44_25355).
6) UDP-N-acetyl-3-(1-carboxyvinyl)-D-glucosamine => UDP-N-acetylmuramate. UDP-N-acetylmuramate + NAD+ <=> UDP-N-acetyl-3-(1-carboxyvinyl)-D-glucosamine + NADH + H+ (R03191, EC 1.3.1.98). Catalysed by UDP-N-acetylmuramate dehydrogenase: IAG44_16185. Alternatively: UDP-N-acetylmuramate + NADP+ <=> UDP-N-acetyl-3-(1-carboxyvinyl)-D-glucosamine + NADPH + H+ (R03192, EC 1.3.1.98). Catalysed by UDP-N-acetylmuramate dehydrogenase: IAG44_16185.

## UDP-Glc biosynthesis, Glc => UDP-Glc (module M00549, complete in this genome)
1) alpha-D-Glucose => alpha-D-Glucose 6-phosphate. ATP + alpha-D-Glucose <=> ADP + alpha-D-Glucose 6-phosphate (R01786, EC 2.7.1.2). Catalysed by glucokinase: IAG44_05245, IAG44_07890, IAG44_22695, IAG44_29555. Alternatively: Polyphosphate + alpha-D-Glucose <=> Polyphosphate + alpha-D-Glucose 6-phosphate (R02189, EC 2.7.1.63). Catalysed by polyphosphate glucokinase: IAG44_14010.
2) alpha-D-Glucose 6-phosphate => D-Glucose 1-phosphate. D-Glucose 1-phosphate <=> alpha-D-Glucose 6-phosphate (R00959, EC 5.4.2.2). Catalysed by phosphoglucomutase: IAG44_02195.
3) D-Glucose 1-phosphate => UDP-glucose. UTP + D-Glucose 1-phosphate <=> Diphosphate + UDP-glucose (R00289, EC 2.7.7.9). Catalysed by UTP--glucose-1-phosphate uridylyltransferase: IAG44_04335, galU (IAG44_23865), galU (IAG44_34010), IAG44_40125.

## dTDP-L-Rha biosynthesis, Glc-1P => dTDP-L-Rha (module M00793, complete in this genome)
1) D-Glucose 1-phosphate => dTDP-glucose. dTTP + D-Glucose 1-phosphate <=> Diphosphate + dTDP-glucose (R02328, EC 2.7.7.24). Catalysed by glucose-1-phosphate thymidylyltransferase: rfbA (IAG44_27225).
2) dTDP-glucose => dTDP-4-oxo-6-deoxy-D-glucose. dTDP-glucose <=> dTDP-4-oxo-6-deoxy-D-glucose + H2O (R06513, EC 4.2.1.46). Catalysed by dTDP-glucose 4,6-dehydratase: rfbB (IAG44_27220), IAG44_39655, IAG44_42580.
3) dTDP-4-oxo-6-deoxy-D-glucose <=> dTDP-4-dehydro-beta-L-rhamnose (R06514, EC 5.1.3.13). Catalysed by dTDP-4-dehydrorhamnose 3,5-epimerase: rfbC (IAG44_00815), rfbC (IAG44_27230).
4) dTDP-4-dehydro-beta-L-rhamnose => dTDP-L-rhamnose. dTDP-L-rhamnose + NADP+ <=> dTDP-4-dehydro-beta-L-rhamnose + NADPH + H+ (R02777, EC 1.1.1.133). Catalysed by dTDP-4-dehydrorhamnose reductase: rfbD (IAG44_27215).

## GDP-Man biosynthesis, Fru-6P => GDP-Man (module M01000, complete in this genome)
1) D-Fructose 6-phosphate <=> D-Mannose 6-phosphate. D-Mannose 6-phosphate <=> D-Fructose 6-phosphate (R00772, EC 5.3.1.8). Catalysed by mannose-6-phosphate isomerase: manA (IAG44_24935).
2) D-Mannose 6-phosphate <=> D-Mannose 1-phosphate (R01818, EC 5.4.2.8). Catalysed by phosphomannomutase: IAG44_14745; mannose-1-phosphate guanylyltransferase / phosphomannomutase: IAG44_33645.
3) D-Mannose 1-phosphate => GDP-mannose. GTP + D-Mannose 1-phosphate <=> Diphosphate + GDP-mannose (R00885, EC 2.7.7.13). Catalysed by mannose-1-phosphate guanylyltransferase: IAG44_24870; mannose-1-phosphate guanylyltransferase / phosphomannomutase: IAG44_33645.

## UDP-Gal biosynthesis, Gal => UDP-Gal (module M00554, complete in this genome)
1) alpha-D-Galactose => alpha-D-Galactose 1-phosphate. ATP + alpha-D-Galactose <=> ADP + alpha-D-Galactose 1-phosphate (R01092, EC 2.7.1.6). Catalysed by galactokinase: galK (IAG44_24205), IAG44_38860.
2) alpha-D-Galactose 1-phosphate => UDP-alpha-D-galactose. UDP-glucose + alpha-D-Galactose 1-phosphate <=> D-Glucose 1-phosphate + UDP-alpha-D-galactose (R00955, EC 2.7.7.12). Catalysed by UDPglucose--hexose-1-phosphate uridylyltransferase: galT (IAG44_24195).

## dTDP-D-desosamine biosynthesis (module M00797, partly present)
1) dTDP-4-oxo-6-deoxy-D-glucose => dTDP-4-amino-4,6-dideoxy-D-glucose. dTDP-4-amino-4,6-dideoxy-D-glucose + 2-Oxoglutarate <=> dTDP-4-oxo-6-deoxy-D-glucose + L-Glutamate (R02773, EC 2.6.1.33). Catalysed by dTDP-4-amino-4,6-dideoxy-D-glucose transaminase: IAG44_16020.
2) dTDP-4-amino-4,6-dideoxy-D-glucose => dTDP-3-oxo-4,6-dideoxy-D-glucose. dTDP-4-amino-4,6-dideoxy-D-glucose + S-Adenosyl-L-methionine + Reduced acceptor <=> dTDP-3-oxo-4,6-dideoxy-D-glucose + Ammonia + L-Methionine + 5'-Deoxyadenosine + Acceptor (R08583, EC 4.3.1.30). Catalysed by dTDP-4-amino-4,6-dideoxy-D-glucose ammonia-lyase: desII (IAG44_15960).
3) dTDP-3-oxo-4,6-dideoxy-D-glucose => dTDP-3-amino-3,4,6-trideoxy-D-glucose. Reaction R06426. No gene is listed for this step.
4) dTDP-3-amino-3,4,6-trideoxy-D-glucose => dTDP-D-desosamine. Reaction R06427. No gene is listed for this step.

## Further reactions
N-Acetyl-D-mannosamine 6-phosphate => N-Acetylneuraminate 9-phosphate. N-Acetylneuraminate 9-phosphate + Orthophosphate <=> N-Acetyl-D-mannosamine 6-phosphate + Phosphoenolpyruvate + H2O (R04435, EC 2.5.1.56). Catalysed by N-acetylneuraminate synthase: IAG44_14945.
D-Glucose 1-phosphate => CDP-glucose. CTP + D-Glucose 1-phosphate <=> Diphosphate + CDP-glucose (R00956, EC 2.7.7.33). Catalysed by glucose-1-phosphate cytidylyltransferase: IAG44_00780.
UDP-N-acetyl-alpha-D-glucosamine => UDP-N-acetyl-2-amino-2-deoxy-D-glucuronate. UDP-N-acetyl-alpha-D-glucosamine + 2 NAD+ + H2O <=> UDP-N-acetyl-2-amino-2-deoxy-D-glucuronate + 2 NADH + 2 H+ (R00421, EC 1.1.1.136). Catalysed by UDP-N-acetyl-D-glucosamine dehydrogenase: IAG44_07785, IAG44_15545.
N-Acetyl-D-mannosamine => N-Acetylneuraminate. N-Acetylneuraminate + Orthophosphate <=> N-Acetyl-D-mannosamine + Phosphoenolpyruvate + H2O (R01804, EC 2.5.1.56). Catalysed by N-acetylneuraminate synthase: IAG44_14945.
UDP-glucose => UDP-glucuronate. UDP-glucose + H2O + 2 NAD+ <=> UDP-glucuronate + 2 NADH + 2 H+ (R00286, EC 1.1.1.22). Catalysed by UDPglucose 6-dehydrogenase: IAG44_24780, IAG44_40135.
UDP-glucose <=> UDP-alpha-D-galactose (R00291, EC 5.1.3.2). Catalysed by UDP-glucose 4-epimerase: galE (IAG44_14855), IAG44_17050, galE (IAG44_24200), galE (IAG44_25105).
D-Glucose 1-phosphate => ADP-glucose. ATP + D-Glucose 1-phosphate <=> Diphosphate + ADP-glucose (R00948, EC 2.7.7.27). Catalysed by glucose-1-phosphate adenylyltransferase: glgC (IAG44_35040).
GDP-mannose => GDP-D-mannuronate. GDP-mannose + H2O + 2 NAD+ <=> GDP-D-mannuronate + 2 NADH + 2 H+ (R00880, EC 1.1.1.132). Catalysed by GDP-mannose 6-dehydrogenase: IAG44_00725.
dTDP-6-deoxy-beta-L-talose <=> dTDP-L-rhamnose (R10279, EC 5.1.3.25). Catalysed by dTDP-L-rhamnose 4-epimerase: IAG44_00445.
alpha-D-Glucose 6-phosphate <=> D-Fructose 6-phosphate (R13199, EC 5.3.1.9). Catalysed by glucose-6-phosphate isomerase: pgi (IAG44_06720).
D-Fructose => D-Fructose 6-phosphate. ATP + D-Fructose <=> ADP + D-Fructose 6-phosphate (R00760, EC 2.7.1.4). Catalysed by fructokinase: IAG44_30530, IAG44_38525.

## Modules complete in this genome
UDP-Glc biosynthesis, Glc => UDP-Glc (M00549)
UDP-Gal biosynthesis, Gal => UDP-Gal (M00554)
dTDP-L-Rha biosynthesis, Glc-1P => dTDP-L-Rha (M00793)
UDP-GlcNAc biosynthesis, prokaryotes, Fru-6P => UDP-GlcNAc (M00909)
UDP-MurNAc biosynthesis, Fru-6P => UDP-MurNAc (M00995)
GDP-Man biosynthesis, Fru-6P => GDP-Man (M01000)
